Phenylalanine, tyrosine and tryptophan biosynthesis in Parabacteroides merdae
Subsystem of 46503.2312 (emmamglass/PATHGENN), a genome-scale metabolic model of Parabacteroides merdae. It holds 20 reactions and 23 genes.
The model file names no subsystems; reactions are grouped by the subsystem or pathway that their identifiers have in BiGG, VMH, KEGG or MetaCyc, so a group may be only a fragment of its pathway.
Gene identifiers with a prefix, such as msu:MS0133, appear to be sequence matches in KEGG and can belong to other species.

1. Shikimate 5-Dehydrogenase, EC 1.1.1.25, 1.1.1.282
   Shikimate + NADP <=> 3-Dehydroshikimate + NADPH + H+  (cytosol)
   Genes: msu:MS0133 or pdi:BDI_1989

2. 3-DEHYDROQUINATE-DEHYDRATASE-RXN, EC 4.2.1.10
   5-Dehydroquinate <=> H2O + 3-Dehydroshikimate  (cytosol)
   Genes: pdi:BDI_3301

3. L-arogenate:2-oxoglutarate aminotransferase, EC 2.6.1.57, 2.6.1.78
   Pretyrosine + Oxaloacetate <=> Prephenate + L-Aspartate  (cytosol)
   Genes: mdv:C5Q96_00430

4. Prephenate Dehydrogenase, EC 1.3.1.12
   NAD + Prephenate => NADH + CO2 + p-hydroxyphenylpyruvate  (cytosol)
   Genes: pdi:BDI_1380

5. Prephenate Dehydratase, EC 4.2.1.51, 4.2.1.91
   H+ + Prephenate => H2O + CO2 + Phenylpyruvate  (cytosol)
   Genes: pdi:BDI_1377

6. ATP:shikimate 3-phosphotransferase, EC 2.7.1.71
   ATP + Shikimate <=> 3-phosphoshikimate + ADP + H+  (cytosol)
   Genes: pdi:BDI_2809

7. 3-Phosphoshikimate 1-Carboxyvinyltransferase, EC 2.5.1.19
   Phosphoenolpyruvate + 3-phosphoshikimate => 5-O--1-Carboxyvinyl-3-phosphoshikimate + Phosphate  (cytosol)
   Genes: elt:FGE20_03965 or pdi:BDI_3146

8. Chorismate Synthase, EC 4.2.3.5
   5-O--1-Carboxyvinyl-3-phosphoshikimate => Phosphate + Chorismate  (cytosol)
   Genes: pdi:BDI_2082

9. ANS, EC 4.1.3.27
   L-Glutamine + Chorismate => Pyruvate + L-Glutamate + H+ + Anthranilate  (cytosol)
   Genes: pdi:BDI_0590 or pdi:BDI_0591 or sen:SACE_5354

10. ANPRT, EC 2.4.2.18
   Anthranilate + PRPP => N-5-phosphoribosyl-anthranilate + PPi + H+  (cytosol)
   Genes: parc:CI960_06885 or daa:AKL17_1428

11. Pra Isomerase, EC 5.3.1.24
   N-5-phosphoribosyl-anthranilate <=> 1-(2-carboxyphenylamino)-1-deoxyribulose 5-phosphate  (cytosol)
   Genes: pdi:BDI_0587

12. 1-(2-Carboxyphenylamino)-1-deoxy-D-ribulose-5-phosphate, EC 4.1.1.48
   1-(2-carboxyphenylamino)-1-deoxyribulose 5-phosphate + H+ => H2O + CO2 + Indoleglycerol phosphate  (cytosol)
   Genes: pdi:BDI_0588

13. (1S,2R)-1-C-(Indol-3-Yl)Glycerol 3-Phosphate D-Glyceraldehyde-3-Phosphate-Lyase, EC 4.1.2.8, 4.2.1.20
   Indoleglycerol phosphate <=> Glyceraldehyde3-phosphate + indol  (cytosol)
   Genes: pdi:BDI_3266 or parc:CI960_06870 or parc:CI960_06900

14. L-Serine hydro-lyase (adding indoleglycerol-phosphate), EC 4.2.1.122, 4.2.1.20
   L-Serine + indol => H2O + L-Tryptophan  (cytosol)
   Genes: pdi:BDI_3266 or parc:CI960_06870 or parc:CI960_06900

15. Chorismate Pyruvate-Lyase (Amino-Accepting; Anthranilate-Forming), EC 4.1.3.27
   NH3 + Chorismate => H2O + Pyruvate + H+ + Anthranilate  (cytosol)
   Genes: pdi:BDI_0590 or pdi:BDI_0591 or sen:SACE_5354

16. Chorismate Mutase, EC 5.4.99.5
   Chorismate => Prephenate  (cytosol)
   Genes: pdi:BDI_1379

17. 2-amino-3,7-dideoxy-D-threo-hept-6-ulosonate synthase, EC 2.2.1.-, 2.2.1.10, 4.1.2.-
   6-deoxy-5-ketofructose 1-phosphate + L-Aspartate4-semialdehyde <=> Hydroxypyruvaldehyde phosphate + 2-Amino-3,7-dideoxy-D-threo-hept-6-ulosonic acid  (cytosol)
   Genes: dov:DSCO28_33870

18. L-Arogenate hydro-lyase (decarboxylating), EC 4.2.1.51, 4.2.1.91
   H+ + Pretyrosine => H2O + CO2 + L-Phenylalanine  (cytosol)
   Genes: pdi:BDI_1377

19. Phosphoenolpyruvate:D-Erythrose-4-Phosphate C-(1-Carboxyvinyl)Transferase (Phosphate Hydrolysing, 2-Carboxy-2-Oxoethyl-Forming), EC 2.5.1.54, 4.1.2.15
   H2O + Phosphoenolpyruvate + D-Erythrose4-phosphate => DAHP + Phosphate  (cytosol)

20. 3-Dehydroquinate-Synthase-Rxn.D, EC 4.2.3.4
   DAHP => 5-Dehydroquinate + Phosphate  (cytosol)
   Genes: pdi:BDI_2542